1321780.0 (lanl/friendlyNets): Fatty acid elongation
Organism: Mitsuokella sp. oral taxon 131
6 reactions and 1 gene.
The model file names no subsystems; reactions are grouped by the subsystem or pathway that their identifiers have in BiGG, VMH, KEGG or MetaCyc, so a group may be only a fragment of its pathway.

1. Hexanoyl-CoA:acetyl-CoA C-acyltransferase (rxn03248_c0), EC 2.3.1.16
   Hexanoyl-CoA + Acetyl-CoA ⇌ 3-Oxooctanoyl-CoA + CoA  (cytosol)
   Genes: ERL03266.1

2. Octanoyl-CoA:acetyl-CoA C-acyltransferase (rxn02680_c0), EC 2.3.1.16
   Octanoyl-CoA + Acetyl-CoA ⇌ 3-Oxodecanoyl-CoA + CoA  (cytosol)
   Genes: ERL03266.1 or ERL03266.1

3. myristoyl-CoA:acetylCoA C-myristoyltransferase (rxn02804_c0), EC 2.3.1.155, 2.3.1.16
   Myristoyl-CoA + Acetyl-CoA ⇌ 3-Oxopalmitoyl-CoA + CoA  (cytosol)
   Genes: ERL03266.1

4. Decanoyl-CoA:acetyl-CoA C-acyltransferase (rxn03243_c0), EC 2.3.1.16
   Decanoyl-CoA + Acetyl-CoA ⇌ 3-Oxododecanoyl-CoA + CoA  (cytosol)
   Genes: ERL03266.1 or ERL03266.1

5. butanoyl-CoA:acetyl-CoA C-butanoyltransferase (rxn00874_c0), EC 2.3.1.16, 2.3.1.9
   Butyryl-CoA + Acetyl-CoA ⇌ 3-Oxohexanoyl-CoA + CoA  (cytosol)
   Genes: ERL03266.1 or ERL03266.1

6. Lauroyl-CoA:acetyl-CoA C-acyltransferase (rxn06510_c0), EC 2.3.1.16
   Lauroyl-CoA + Acetyl-CoA ⇌ 3-Oxotetradecanoyl-CoA + CoA  (cytosol)
   Genes: ERL03266.1 or ERL03266.1